One subsystem of SRR9274730.asm1 (Gibbons-Lab/2021_microbiome_course_data), a genome-scale metabolic model of an organism or community that the file does not name: 22 reactions and 18 genes.
The model file names no subsystems; reactions are grouped by the subsystem or pathway that their identifiers have in BiGG, VMH, KEGG or MetaCyc, so a group may be only a fragment of its pathway.

1. 3-hydroxyisobutyryl-CoA hydrolase, EC 3.1.2.4
   (S)-3-Hydroxyisobutyryl-CoA + H2O -> 3-Hydroxy-2-methylpropanoate + CoA + H+  (cytosol)

2. Acetolactate synthase, EC 2.2.1.6
   H+ + 2 Pyruvate -> (S)-2-Acetolactate + CO2  (cytosol)
   Genes: k141_105_95 or k141_123_55 or k141_52_51 or (k141_105_95 and k141_123_55)

3. Ketol-acid reductoisomerase (2,3-dihydroxy-3-methylbutanoate), EC 1.1.1.383, 1.1.1.86
   (R)-2,3-Dihydroxy-3-methylbutanoate + NADP+ <-> (S)-2-Acetolactate + H+ + NADPH  (cytosol)
   Genes: k141_123_52

4. Acyl CoA dehydrogenase  isobutyryl CoA, EC 1.3.99.2
   2 Isobutyryl-CoA + O2 -> 2 2-Methylprop-2-enoyl-CoA + 2 H2O  (cytosol)

5. Dihydroxy-acid dehydratase (2,3-dihydroxy-3-methylbutanoate), EC 4.2.1.9
   (R)-2,3-Dihydroxy-3-methylbutanoate -> 3-Methyl-2-oxobutanoate + H2O  (cytosol)
   Genes: k141_123_56

6. 2-isopropylmalate synthase, EC 2.3.3.13
   3-Methyl-2-oxobutanoate + Acetyl-CoA + H2O -> 3-Carboxy-3-hydroxy-4-methylpentanoate + CoA + H+  (cytosol)
   Genes: k141_68_1 or k141_68_4

7. 2-isopropylmalate hydratase, EC 4.2.1.33
   2-Isopropylmaleate + H2O <-> 3-Carboxy-3-hydroxy-4-methylpentanoate  (cytosol)
   Genes: k141_68_2 or k141_68_3 or (k141_68_2 and k141_68_3)

8. Valine transaminase, EC 2.6.1.42, 2.6.1.6
   2-Oxoglutarate + L-Valine <-> 3-Methyl-2-oxobutanoate + L-Glutamate  (cytosol)
   Genes: k141_130_48 or k141_47_17

9. Isoleucine transaminase, EC 2.6.1.42
   2-Oxoglutarate + L-Isoleucine <-> (S)-3-Methyl-2-oxopentanoate + L-Glutamate  (cytosol)
   Genes: k141_130_48

10. Leucine transaminase, EC 2.6.1.42, 2.6.1.6, 2.6.1.67
   2-Oxoglutarate + L-Leucine <-> 4-Methyl-2-oxopentanoate + L-Glutamate  (cytosol)
   Genes: k141_130_48

11. IBHH
   2 methylbutyraldehyde + NADH <-> H+ + Isobutanol + NAD+  (cytosol)
   Genes: k141_63_25

12. 3-isopropylmalate dehydrogenase, EC 1.1.1.85
   3-Carboxy-2-hydroxy-4-methylpentanoate + NAD+ -> 3-Carboxy-4-methyl-2-oxopentanoate + H+ + NADH  (cytosol)
   Genes: k141_68_5 or k141_84_46

13. 2-Oxo-4-methyl-3-carboxypentanoate decarboxylation, EC 1.1.1.85
   3-Carboxy-4-methyl-2-oxopentanoate + H+ -> 4-Methyl-2-oxopentanoate + CO2  (cytosol)
   Genes: k141_68_5 or k141_84_46 (can also be spontaneous)

14. 3-isopropylmalate dehydratase, EC 4.2.1.33
   3-Carboxy-2-hydroxy-4-methylpentanoate <-> 2-Isopropylmaleate + H2O  (cytosol)
   Genes: k141_68_2 or k141_68_3 or (k141_68_2 and k141_68_3)

15. Isovaleryl CoA synthetase
   3-Methylbutanoic acid + ATP + CoA -> AMP + Isovaleryl-CoA + Diphosphate  (cytosol)
   Genes: k141_2_97

16. MB2CFO
   FAD + 2-methylbutanoyl-CoA -> Trans-2-Methylbut-2-enoyl-CoA + FADH2 + 4 H+  (cytosol)
   Genes: k141_127_34

17. Methylmalonate semialdehyde dehydrogenase, EC 1.2.1.27
   2-Methyl-3-oxopropanoate + CoA + NAD+ -> CO2 + NADH + Propanoyl-CoA  (cytosol)
   Genes: k141_4_30

18. L-threonine deaminase, EC 4.3.1.19
   L-Threonine -> 2-Oxobutanoate + Ammonium  (cytosol)
   Genes: k141_123_55 or k141_34_10 or k141_52_51

19. 2-aceto-2-hydroxybutanoate synthase, EC 2.2.1.6
   2-Oxobutanoate + H+ + Pyruvate -> (S)-2-Aceto-2-hydroxybutanoate + CO2  (cytosol)
   Genes: k141_105_95 or k141_123_55 or (k141_105_95 and k141_123_55)

20. Ketol-acid reductoisomerase (2-Acetolactate), EC 1.1.1.86
   (S)-2-Aceto-2-hydroxybutanoate + H+ + NADPH <-> (R)-2,3-Dihydroxy-3-methylpentanoate + NADP+  (cytosol)
   Genes: k141_123_52

21. Dihydroxy-acid dehydratase (2,3-dihydroxy-3-methylpentanoate), EC 4.2.1.9
   (R)-2,3-Dihydroxy-3-methylpentanoate -> (S)-3-Methyl-2-oxopentanoate + H2O  (cytosol)
   Genes: k141_123_56

22. Isoleucine biosynthesi step i
   2-Oxobutanoate + Hydroxy ethyl Thiamin diphosphate -> (S)-2-Aceto-2-hydroxybutanoate + Thiamine diphosphate  (cytosol)
   Genes: k141_123_55

Subsystem: Valine, leucine, and isoleucine metabolism